A KEGG organism pathway
Organism: Anneissia japonica (feather star) (Eukaryotes > Animals > other Deuterostomes > Echinoderms) (part 8 of 9)
Derived from the reference map by orthology, which does not show that the pathway is active here.

## Further reactions
3,4-Dihydroxymandelaldehyde <=> L-Adrenaline. L-Adrenaline + H2O + Oxygen <=> 3,4-Dihydroxymandelaldehyde + Methylamine + Hydrogen peroxide (R02919, EC 1.4.3.4). Catalysed by monoamine oxidase: 117100214, 117103247, 117114116, 117116816, 117116835, 117119755, 117119766.
L-Metanephrine <=> 3-Methoxy-4-hydroxyphenylglycolaldehyde. L-Metanephrine + H2O + Oxygen <=> 3-Methoxy-4-hydroxyphenylglycolaldehyde + Hydrogen peroxide + Methylamine (R04894, EC 1.4.3.4). Catalysed by monoamine oxidase: 117100214, 117103247, 117114116, 117116816, 117116835, 117119755, 117119766.
3,4-Dihydroxymandelaldehyde <=> 3,4-Dihydroxyphenylethyleneglycol. 3,4-Dihydroxyphenylethyleneglycol + NAD+ <=> 3,4-Dihydroxymandelaldehyde + NADH + H+ (R04880, EC 1.1.1.1). Catalysed by S-(hydroxymethyl)glutathione dehydrogenase / alcohol dehydrogenase: 117109933.
L-Normetanephrine <=> 3-Methoxy-4-hydroxyphenylglycolaldehyde. L-Normetanephrine + H2O + Oxygen <=> 3-Methoxy-4-hydroxyphenylglycolaldehyde + Ammonia + Hydrogen peroxide (R04893, EC 1.4.3.4). Catalysed by monoamine oxidase: 117100214, 117103247, 117114116, 117116816, 117116835, 117119755, 117119766.
L-Glutamate 5-semialdehyde <=> L-Glutamate. L-Glutamate 5-semialdehyde + NAD+ + H2O <=> L-Glutamate + NADH + H+ (R00245, EC 1.2.1.88). Catalysed by 1-pyrroline-5-carboxylate dehydrogenase: 117114139.
3'-Phosphoadenylyl sulfate <=> Adenylyl sulfate. 3'-Phosphoadenylyl sulfate + H2O <=> Adenylyl sulfate + Orthophosphate (R00508, EC 3.1.3.7). Catalysed by 3'(2'), 5'-bisphosphate nucleotidase: 117105445; Golgi-resident PAP phosphatase: 117122213.
D-Galactose <=> Galactitol. D-Galactose + NADH + H+ <=> Galactitol + NAD+ (R01093, EC 1.1.1.21). Catalysed by aldehyde reductase: 117105782, 117116660.
D-Galactose <=> Galactitol. D-Galactose + NADPH + H+ <=> Galactitol + NADP+ (R01095, EC 1.1.1.21). Catalysed by aldehyde reductase: 117105782, 117116660.
Lactose <=> alpha-D-Glucose + D-Galactose. Lactose + H2O <=> alpha-D-Glucose + D-Galactose (R01678, EC 3.2.1.23). Catalysed by beta-galactosidase: 117109119, 117109125.
1-Alkyl-2-acylglycerol <=> 1-Alkyl-2-acylglycerophosphoethanolamine. CDP-ethanolamine + 1-Alkyl-2-acylglycerol <=> CMP + 1-Alkyl-2-acylglycerophosphoethanolamine (R06364, EC 2.7.8.1). Catalysed by ethanolaminephosphotransferase: 117122711; choline/ethanolamine phosphotransferase: 117107635.
sn-Glycerol 3-phosphate <=> Glycerone phosphate. sn-Glycerol 3-phosphate + NAD+ <=> Glycerone phosphate + NADH + H+ (R00842, EC 1.1.1.8). Catalysed by glycerol-3-phosphate dehydrogenase (NAD+): 117110733.
sn-Glycerol 3-phosphate <=> Glycerol. ATP + Glycerol <=> ADP + sn-Glycerol 3-phosphate (R00847, EC 2.7.1.30). Catalysed by glycerol kinase: 117121636.
sn-Glycerol 3-phosphate <=> Glycerone phosphate. sn-Glycerol 3-phosphate + FAD <=> Glycerone phosphate + FADH2 (R00848, EC 1.1.5.3). Catalysed by glycerol-3-phosphate dehydrogenase: 117125532.
Acylglycerone phosphate <=> O-Alkylglycerone phosphate. Acylglycerone phosphate + Long-chain alcohol <=> O-Alkylglycerone phosphate + Long-chain acid anion (R04311, EC 2.5.1.26). Catalysed by alkyldihydroxyacetonephosphate synthase: 117124178.
1-Alkyl-2-acetyl-sn-glycerol <=> 2-Acetyl-1-alkyl-sn-glycero-3-phosphocholine. CDP-choline + 1-Alkyl-2-acetyl-sn-glycerol <=> CMP + 2-Acetyl-1-alkyl-sn-glycero-3-phosphocholine (R04321, EC 2.7.8.2). Catalysed by choline/ethanolamine phosphotransferase: 117107635.
2-Acetyl-1-alkyl-sn-glycero-3-phosphocholine <=> 1-Organyl-2-lyso-sn-glycero-3-phosphocholine. Acetyl-CoA + 1-Organyl-2-lyso-sn-glycero-3-phosphocholine <=> CoA + 2-Acetyl-1-alkyl-sn-glycero-3-phosphocholine (R03437, EC 2.3.1.67). Catalysed by lysophosphatidylcholine acyltransferase / lyso-PAF acetyltransferase: 117123002.
1-Organyl-2-lyso-sn-glycero-3-phosphocholine <=> 1-Radyl-2-acyl-sn-glycero-3-phosphocholine. Acyl-CoA + 1-Organyl-2-lyso-sn-glycero-3-phosphocholine <=> CoA + 1-Radyl-2-acyl-sn-glycero-3-phosphocholine (R03438, EC 2.3.1.23). Catalysed by lysophosphatidylcholine acyltransferase / lyso-PAF acetyltransferase: 117123002.
1-Organyl-2-lyso-sn-glycero-3-phosphocholine <=> 1-Radyl-2-acyl-sn-glycero-3-phosphocholine. 1-Radyl-2-acyl-sn-glycero-3-phosphocholine + H2O <=> 1-Organyl-2-lyso-sn-glycero-3-phosphocholine + Carboxylate (R07387, EC 3.1.1.4). Catalysed by secretory phospholipase A2: 117120535; calcium-independent phospholipase A2: 117122335.
2-Acetyl-1-alkyl-sn-glycero-3-phosphocholine <=> 1-Organyl-2-lyso-sn-glycero-3-phosphocholine. 2-Acetyl-1-alkyl-sn-glycero-3-phosphocholine + H2O <=> 1-Organyl-2-lyso-sn-glycero-3-phosphocholine + Acetate (R04452, EC 3.1.1.47). Catalysed by platelet-activating factor acetylhydrolase: 117102796; platelet-activating factor acetylhydrolase IB subunit alpha: 117118547; platelet-activating factor acetylhydrolase IB subunit beta/gamma: 117117162.
1,2-Diacyl-sn-glycerol <=> Phosphatidate. ATP + 1,2-Diacyl-sn-glycerol <=> ADP + Phosphatidate (R02240, EC 2.7.1.107). Catalysed by diacylglycerol kinase (ATP): 117104916, 117117155, 117117611, 117122623.
N-Acetyl-D-glucosamine 6-phosphate <=> D-Glucosamine 6-phosphate. N-Acetyl-D-glucosamine 6-phosphate + H2O <=> D-Glucosamine 6-phosphate + Acetate (R02059, EC 3.5.1.25). Catalysed by N-acetylglucosamine-6-phosphate deacetylase: 117100231.
cis-4-Hydroxy-D-proline <=> 1-Pyrroline-4-hydroxy-2-carboxylate. cis-4-Hydroxy-D-proline + Oxygen <=> 1-Pyrroline-4-hydroxy-2-carboxylate + Hydrogen peroxide (R04221, EC 1.4.3.3). Catalysed by D-amino-acid oxidase: 117110399, 117124774.
3-(Methylthio)propanoate <=> 1,2-Dihydroxy-5-(methylthio)pent-1-en-3-one. 1,2-Dihydroxy-5-(methylthio)pent-1-en-3-one + Oxygen <=> 3-(Methylthio)propanoate + Formate + CO (R07363, EC 1.13.11.53). Catalysed by 1,2-dihydroxy-3-keto-5-methylthiopentene dioxygenase: 117110942.
Ethylene oxide <=> Ethylene glycol. Ethylene oxide + H2O <=> Ethylene glycol (R05842, EC 3.3.2.10). Catalysed by soluble epoxide hydrolase / lipid-phosphate phosphatase: 117113019.
Phytic acid <=> 1-Diphosinositol pentakisphosphate. ATP + Phytic acid <=> ADP + 1-Diphosinositol pentakisphosphate (R05799, EC 2.7.4.24). Catalysed by inositol-hexakisphosphate/diphosphoinositol-pentakisphosphate 1-kinase: 117123465.
1-Diphosinositol pentakisphosphate <=> 1D-myo-Inositol 1,5-bis(diphosphate) 2,3,4,6-tetrakisphosphate. ATP + 1-Diphosinositol pentakisphosphate <=> ADP + 1D-myo-Inositol 1,5-bis(diphosphate) 2,3,4,6-tetrakisphosphate (R10548, EC 2.7.4.21). Catalysed by inositol-hexakisphosphate 5-kinase: 117106001.
Phytic acid <=> 5-PP-InsP5. ATP + Phytic acid <=> ADP + 5-PP-InsP5 (R09087, EC 2.7.4.21). Catalysed by inositol-hexakisphosphate 5-kinase: 117106001.
5-PP-InsP5 <=> 1D-myo-Inositol 1,5-bis(diphosphate) 2,3,4,6-tetrakisphosphate. ATP + 5-PP-InsP5 <=> ADP + 1D-myo-Inositol 1,5-bis(diphosphate) 2,3,4,6-tetrakisphosphate (R08964, EC 2.7.4.24). Catalysed by inositol-hexakisphosphate/diphosphoinositol-pentakisphosphate 1-kinase: 117123465.
1-Acylglycerol <=> 1-Acyl-sn-glycerol 3-phosphate. ATP + 1-Acylglycerol <=> ADP + 1-Acyl-sn-glycerol 3-phosphate (R02757, EC 2.7.1.94). Catalysed by acylglycerol kinase: 117099926, 117100062, 117124804.
1-Acylglycerol <=> 1,2-Diacyl-sn-glycerol. Acyl-CoA + 1-Acylglycerol <=> CoA + 1,2-Diacyl-sn-glycerol (R03755, EC 2.3.1.22). Catalysed by 2-acylglycerol O-acyltransferase 2: 117124829, 117124851; 2-acylglycerol O-acyltransferase 1: 117124827.
1-Acylglycerol <=> 1,2-Diacyl-sn-glycerol. 2,3-Dehydroacyl-CoA + 1-Acylglycerol <=> CoA + 1,2-Diacyl-sn-glycerol (R03756, EC 2.3.1.22). Catalysed by 2-acylglycerol O-acyltransferase 2: 117124829, 117124851; 2-acylglycerol O-acyltransferase 1: 117124827.
Globotriaosylceramide <=> Globoside. H2O + Globoside <=> N-Acetyl-D-galactosamine + Globotriaosylceramide (R05963, EC 3.2.1.52). Catalysed by hexosaminidase: 117110741, 117123372, 117123374.
GM2 <=> GM1. GM1 + H2O <=> GM2 + D-Galactose (R06010, EC 3.2.1.23). Catalysed by beta-galactosidase: 117109119, 117109125.
GM3 <=> GM2. GM2 + H2O <=> GM3 + N-Acetyl-D-galactosamine (R06004, EC 3.2.1.52). Catalysed by hexosaminidase: 117110741, 117123372, 117123374.
Phosphatidylethanolamine <=> Phosphatidate. Phosphatidylethanolamine + H2O <=> Ethanolamine + Phosphatidate (R02051, EC 3.1.4.4). Catalysed by phospholipase D1/2: 117109584; phospholipase D3/4: 117111921.
Phosphatidylethanolamine <=> Phosphatidylserine. Phosphatidylethanolamine + L-Serine <=> Phosphatidylserine + Ethanolamine (R07376, EC 2.7.8.29). Catalysed by phosphatidylserine synthase 2: 117108247.
D-Glucose 6-phosphate <=> D-Glucose. ATP + D-Glucose <=> ADP + D-Glucose 6-phosphate (R00299, EC 2.7.1.1). Catalysed by hexokinase: 117102288.
D-Glucose 6-phosphate <=> D-Fructose 6-phosphate (R00771, EC 5.3.1.9). Catalysed by glucose-6-phosphate isomerase: 117118189.
D-Glucose 6-phosphate <=> 1D-myo-Inositol 3-phosphate (R07324, EC 5.5.1.4). Catalysed by myo-inositol-1-phosphate synthase: 117118150.
D-Ornithine <=> 5-Amino-2-oxopentanoic acid. D-Ornithine + H2O + Oxygen <=> 5-Amino-2-oxopentanoic acid + Ammonia + Hydrogen peroxide (R02457, EC 1.4.3.3). Catalysed by D-amino-acid oxidase: 117110399, 117124774.
Lactosylceramide <=> Glucosylceramide. Lactosylceramide + H2O <=> Glucosylceramide + D-Galactose (R03355, EC 3.2.1.23). Catalysed by beta-galactosidase: 117109119, 117109125.
Lactosylceramide sulfate <=> Gangliotriaosylceramide-II3 sulfate. Gangliotriaosylceramide-II3 sulfate + H2O <=> Lactosylceramide sulfate + N-Acetyl-D-galactosamine (R12963, EC 3.2.1.52). Catalysed by hexosaminidase: 117110741, 117123372, 117123374.
Lactosylceramide <=> Lactosylceramide sulfate. Lactosylceramide sulfate + H2O <=> Lactosylceramide + Sulfate (R12961, EC 3.1.6.8). Catalysed by arylsulfatase A: 117107676, 117108848, 117108855, 117108856, 117111664, 117111888, 117111889, 117111894, 117111895, 117119707.
Glutathione <=> Cys-Gly. Glutathione + H2O <=> Cys-Gly + L-Glutamate (R00494, EC 3.4.19.13). Catalysed by gamma-glutamyltranspeptidase / glutathione hydrolase: 117117620; gamma-glutamyltranspeptidase / glutathione hydrolase / leukotriene-C4 hydrolase: 117118388, 117118414, 117125512.
Cys-Gly <=> Glycine + L-Cysteine. Cys-Gly + H2O <=> L-Cysteine + Glycine (R00899, EC 3.4.11.1, 3.4.11.2). Catalysed by leucyl aminopeptidase: 117123640; aminopeptidase N: 117104265, 117119756; cytosol aminopeptidase: 117123586.
Glutathione <=> (5-L-Glutamyl)-L-amino acid. Glutathione + L-Amino acid <=> Cys-Gly + (5-L-Glutamyl)-L-amino acid (R01262, EC 2.3.2.2). Catalysed by gamma-glutamyltranspeptidase / glutathione hydrolase: 117117620; gamma-glutamyltranspeptidase / glutathione hydrolase / leukotriene-C4 hydrolase: 117118388, 117118414, 117125512.
(5-L-Glutamyl)-L-amino acid <=> 5-Oxoproline. (5-L-Glutamyl)-L-amino acid <=> 5-Oxoproline + L-Amino acid (R03749, EC 4.3.2.9). Catalysed by gamma-glutamylcyclotransferase: 117123460, 117123515.
Glutathione <=> R-S-Glutathione. RX + Glutathione <=> Halide + R-S-Glutathione (R03522, EC 2.5.1.18). Catalysed by glutathione S-transferase: 117102465, 117108891, 117108896, 117108897, 117108968, 117109575, 117113612, 117116244, 117116384, 117116386, 117116390, 117120130, 117121041, 117123071, 117125071; prostaglandin-H2 D-isomerase / glutathione transferase: 117102839, 117110032; glutathione S-transferase kappa 1: 117110349; glutathione S-transferase P: 117113073, 117113171.
R-S-Glutathione <=> R-S-Cysteinylglycine. R-S-Glutathione + H2O <=> R-S-Cysteinylglycine + L-Glutamate (R03916, EC 2.3.2.2). Catalysed by gamma-glutamyltranspeptidase / glutathione hydrolase: 117117620; gamma-glutamyltranspeptidase / glutathione hydrolase / leukotriene-C4 hydrolase: 117118388, 117118414, 117125512.
R-S-Cysteinylglycine <=> S-Substituted L-cysteine. R-S-Cysteinylglycine + H2O <=> S-Substituted L-cysteine + Glycine (R04951, EC 3.4.11.1, 3.4.11.2). Catalysed by leucyl aminopeptidase: 117123640; aminopeptidase N: 117104265, 117119756; cytosol aminopeptidase: 117123586.
Glutathione disulfide <=> Glutathione. 2 Glutathione + NADP+ <=> Glutathione disulfide + NADPH + H+ (R00115, EC 1.8.1.7). Catalysed by glutathione reductase (NADPH): 117119099.
Glutathione <=> 5-Oxoproline + Cys-Gly. Glutathione <=> Cys-Gly + 5-Oxoproline (R11861, EC 4.3.2.7). Catalysed by glutathione-specific gamma-glutamylcyclotransferase: 117106089, 117113547.
Glutathione disulfide <=> Glutathione. Hydrogen peroxide + 2 Glutathione <=> Glutathione disulfide + 2 H2O (R00274, EC 1.11.1.9). Catalysed by glutathione peroxidase: 117099833, 117119533.
Glutathione disulfide <=> Glutathione. Insulin + 2 Glutathione <=> Reduced insulin + Glutathione disulfide (R02824, EC 1.8.4.2). Catalysed by protein-disulfide reductase (glutathione): 117101235.
Glutathione disulfide <=> Glutathione. Lipid hydroperoxide + 2 Glutathione <=> Lipid + Glutathione disulfide + 2 H2O (R03167, EC 1.11.1.12). Catalysed by phospholipid-hydroperoxide glutathione peroxidase: 117112402.
Glutathione disulfide <=> Glutathione. Protein dithiol + Glutathione disulfide <=> Protein disulfide + 2 Glutathione (R03915, EC 1.8.4.2). Catalysed by protein-disulfide reductase (glutathione): 117101235.
Glutathione disulfide <=> Glutathione. 2 Glutathione + ROOH <=> Glutathione disulfide + H2O + ROH (R12578, EC 1.11.1.27). Catalysed by peroxiredoxin 6: 117122705.
nLc6Cer <=> (Gal)3 (Glc)1 (GlcNAc)3 (Cer)1. UDP-N-acetyl-D-glucosamine + nLc6Cer <=> UDP + G00077 (R06189, EC 2.4.1.150). Catalysed by N-acetyllactosaminide beta-1,6-N-acetylglucosaminyltransferase: 117100505.
L-Fucose <=> L-Fucono-1,5-lactone. L-Fucose + NAD+ <=> L-Fucono-1,5-lactone + NADH + H+ (R08926, EC 1.1.1.122). Catalysed by D-threo-aldose 1-dehydrogenase: 117120113.
Dolichyl diphosphate <=> Dolichyl phosphate. Dolichyl diphosphate + H2O <=> Dolichyl phosphate + Orthophosphate (R01004, EC 3.6.1.43). Catalysed by dolichyldiphosphatase: 117101159.
Peptide <=> L-Proline. Peptide + H2O <=> L-Proline + Peptide (R00135, EC 3.4.11.5). Catalysed by proline iminopeptidase: 117109973; cytosol aminopeptidase: 117123586.
Pyridoxal <=> Pyridoxal phosphate. Pyridoxal phosphate + H2O <=> Pyridoxal + Orthophosphate (R00173, EC 3.1.3.74). Catalysed by pyridoxal phosphate phosphatase PHOSPHO2: 117113745.
P1,P3-Bis(5'-adenosyl) triphosphate <=> ADP. P1,P3-Bis(5'-adenosyl) triphosphate + H2O <=> ADP + AMP (R00187, EC 3.6.1.29). Catalysed by bis(5'-adenosyl)-triphosphatase: 117110661.
4-Hydroxy-2-oxoglutarate <=> Glyoxylate. 4-Hydroxy-2-oxoglutarate <=> Pyruvate + Glyoxylate (R00470, EC 4.1.3.16). Catalysed by 4-hydroxy-2-oxoglutarate aldolase: 117105738.
L-Asparagine <=> L-Aspartate. L-Asparagine + H2O <=> L-Aspartate + Ammonia (R00485, EC 3.5.1.1). Catalysed by L-asparaginase / beta-aspartyl-peptidase: 117100905, 117100907, 117124641.
L-Asparagine <=> L-Aspartate. ATP + L-Aspartate + L-Glutamine + H2O <=> AMP + Diphosphate + L-Asparagine + L-Glutamate (R00578, EC 6.3.5.4). Catalysed by asparagine synthase (glutamine-hydrolysing): 117106618, 117125318.
IDP <=> IMP. IDP + H2O <=> IMP + Orthophosphate (R00961, EC 3.6.1.6). Catalysed by soluble calcium-activated nucleotidase 1: 117106516; ectonucleoside triphosphate diphosphohydrolase 4: 117123664.
ITP <=> IMP. ITP + H2O <=> IMP + Diphosphate (R00720, EC 3.6.1.66). Catalysed by XTP/dITP diphosphohydrolase: 117118649.
ITP <=> IDP. ATP + IDP <=> ADP + ITP (R00722, EC 2.7.4.6). Catalysed by nucleoside-diphosphate kinase: 117106363, 117111405, 117111515; adenylate/nucleoside-diphosphate kinase: 117123297.
Ethanol <=> Acetaldehyde. Ethanol + NADP+ <=> Acetaldehyde + NADPH + H+ (R00746, EC 1.1.1.2). Catalysed by alcohol dehydrogenase (NADP+): 117123983.
Ethanol <=> Acetaldehyde. Ethanol + NAD+ <=> Acetaldehyde + NADH + H+ (R00754, EC 1.1.1.1). Catalysed by S-(hydroxymethyl)glutathione dehydrogenase / alcohol dehydrogenase: 117109933.
D-Sorbitol <=> D-Fructose. D-Sorbitol + NAD+ <=> D-Fructose + NADH + H+ (R00875, EC 1.1.1.14). Catalysed by L-iditol 2-dehydrogenase: 117118386, 117122563, 117122567.
P1,P4-Bis(5'-uridyl) tetraphosphate <=> UTP. P1,P4-Bis(5'-uridyl) tetraphosphate + H2O <=> UTP + UMP (R00969, EC 3.6.1.17). Catalysed by bis(5'-nucleosidyl)-tetraphosphatase: 117118070.
Dolichyl phosphate D-mannose <=> GDP-mannose + Dolichyl phosphate. GDP-mannose + Dolichyl phosphate <=> GDP + Dolichyl phosphate D-mannose (R01009, EC 2.4.1.83). Catalysed by dolichol-phosphate mannosyltransferase: 117114104; dolichol phosphate-mannose biosynthesis regulatory protein: 117106845; dolichol-phosphate mannosyltransferase subunit 3: 117110919.
D-Ribose <=> D-Ribose 5-phosphate. ATP + D-Ribose <=> ADP + D-Ribose 5-phosphate (R01051, EC 2.7.1.15). Catalysed by ribokinase: 117111686.
ADP-ribose <=> D-Ribose 5-phosphate. ADP-ribose + H2O <=> AMP + D-Ribose 5-phosphate (R01054, EC 3.6.1.13, 3.6.1.53). Catalysed by manganese-dependent ADP-ribose/CDP-alcohol diphosphatase: 117109740; ADP-ribose diphosphatase: 117124606.
Histamine <=> L-Histidine. L-Histidine <=> Histamine + CO2 (R01167, EC 4.1.1.22). Catalysed by histidine decarboxylase: 117103171.
P1,P4-Bis(5'-guanosyl) tetraphosphate <=> GTP. P1,P4-Bis(5'-guanosyl) tetraphosphate + H2O <=> GTP + GMP (R01232, EC 3.6.1.17). Catalysed by bis(5'-nucleosidyl)-tetraphosphatase: 117118070.
2-Oxosuccinamate <=> Oxaloacetate. 2-Oxosuccinamate + H2O <=> Oxaloacetate + Ammonia (R00348, EC 3.5.1.3). Catalysed by omega-amidase: 117100693.
Acyl-[acyl-carrier protein] <=> trans-2,3-Dehydroacyl-[acyl-carrier protein]. Acyl-[acyl-carrier protein] + NADP+ <=> trans-2,3-Dehydroacyl-[acyl-carrier protein] + NADPH + H+ (R01404, EC 1.3.1.-). Catalysed by fatty acid synthase, animal type: 117103566; mitochondrial enoyl-[acyl-carrier protein] reductase / trans-2-enoyl-CoA reductase: 117119803.
D-Xylose <=> D-Xylonolactone. D-Xylose + NADP+ <=> D-Xylonolactone + NADPH + H+ (R01430, EC 1.1.1.179). Catalysed by dihydrodiol dehydrogenase / D-xylose 1-dehydrogenase (NADP): 117111555.
D-Xylose <=> Xylitol. Xylitol + NADP+ <=> D-Xylose + NADPH + H+ (R01431, EC 1.1.1.21). Catalysed by aldehyde reductase: 117105782, 117116660.
D-Xylose <=> D-Xylulose (R01432, EC 5.3.1.5). Catalysed by xylose isomerase: 117123863.
Cob(I)alamin <=> Cobamide coenzyme. ATP + Cob(I)alamin <=> Triphosphate + Cobamide coenzyme (R01492, EC 2.5.1.17). Catalysed by cob(I)alamin adenosyltransferase: 117116498.
Deoxycytidine <=> dCMP. dCMP + H2O <=> Deoxycytidine + Orthophosphate (R01664, EC 3.1.3.5, 3.1.3.89). Catalysed by 5'-nucleotidase: 117105864; 5'-deoxynucleotidase: 117104121; 5'-nucleotidase: 117102885, 117108917, 117113412.
Butanoic acid <=> Butanoyl-CoA. ATP + Butanoic acid + CoA <=> AMP + Diphosphate + Butanoyl-CoA (R01176, EC 6.2.1.2). Catalysed by medium-chain acyl-CoA synthetase: 117113284.
Pyridoxal <=> Pyridoxamine. Pyridoxamine + H2O + Oxygen <=> Pyridoxal + Ammonia + Hydrogen peroxide (R01710, EC 1.4.3.5). Catalysed by pyridoxamine 5'-phosphate oxidase: 117106802.
Pyridoxal <=> Pyridoxine. Pyridoxine + Oxygen <=> Pyridoxal + Hydrogen peroxide (R01711, EC 1.4.3.5). Catalysed by pyridoxamine 5'-phosphate oxidase: 117106802.
(R)-S-Lactoylglutathione <=> (R)-Lactate. (R)-S-Lactoylglutathione + H2O <=> Glutathione + (R)-Lactate (R01736, EC 3.1.2.6). Catalysed by hydroxyacylglutathione hydrolase: 117119466.
D-Sorbitol <=> alpha-D-Glucose. D-Sorbitol + NADP+ <=> alpha-D-Glucose + NADPH + H+ (R01787, EC 1.1.1.21). Catalysed by aldehyde reductase: 117105782, 117116660.
Sedoheptulose <=> Sedoheptulose 7-phosphate. ATP + Sedoheptulose <=> ADP + Sedoheptulose 7-phosphate (R01844, EC 2.7.1.14). Catalysed by sedoheptulokinase: 117113024.
D-Glucosamine <=> D-Glucosamine 6-phosphate. ATP + D-Glucosamine <=> ADP + D-Glucosamine 6-phosphate (R01961, EC 2.7.1.1). Catalysed by hexokinase: 117102288.
Imidazole-4-acetaldehyde <=> Imidazole-4-acetate. Imidazole-4-acetaldehyde + NAD+ + H2O <=> Imidazole-4-acetate + NADH + H+ (R04065, EC 1.2.1.3). Catalysed by aldehyde dehydrogenase (NAD+): 117104482, 117104499, 117104995, 117105234, 117114865; aldehyde dehydrogenase family 9 member A1: 117106271; aldehyde dehydrogenase family 7 member A1: 117115302.
N-Methylhistamine <=> Methylimidazole acetaldehyde. N-Methylhistamine + H2O + Oxygen <=> Methylimidazole acetaldehyde + Ammonia + Hydrogen peroxide (R04674, EC 1.4.3.4). Catalysed by monoamine oxidase: 117100214, 117103247, 117114116, 117116816, 117116835, 117119755, 117119766.
5alpha-Pregnane-3,20-dione <=> Progesterone. 5alpha-Pregnane-3,20-dione + NADP+ <=> Progesterone + NADPH + H+ (R02208, EC 1.3.1.22). Catalysed by 3-oxo-5-alpha-steroid 4-dehydrogenase 1: 117125376.
Arachidonate <=> Phosphatidylcholine. Phosphatidylcholine + H2O <=> 1-Acyl-sn-glycero-3-phosphocholine + Arachidonate (R01317, EC 3.1.1.4). Catalysed by secretory phospholipase A2: 117120535; calcium-independent phospholipase A2: 117122335.
Arachidonate <=> 14,15-EET. Arachidonate + Oxygen + NADPH + H+ <=> 14,15-EET + NADP+ + H2O (R07048, EC 1.14.14.1). Catalysed by cytochrome P450 family 2 subfamily J: 117111890, 117111891.
14,15-EET <=> 14,15-DHET. 14,15-EET + H2O <=> 14,15-DHET (R07108, EC 3.3.2.10). Catalysed by soluble epoxide hydrolase / lipid-phosphate phosphatase: 117113019.
Arachidonate <=> 11,12-EET. Arachidonate + Oxygen + NADPH + H+ <=> 11,12-EET + NADP+ + H2O (R07050, EC 1.14.14.1). Catalysed by cytochrome P450 family 2 subfamily J: 117111890, 117111891.
11,12-EET <=> 11,12-DHET. 11,12-EET + H2O <=> 11,12-DHET (R07109, EC 3.3.2.10). Catalysed by soluble epoxide hydrolase / lipid-phosphate phosphatase: 117113019.
Arachidonate <=> 8,9-EET. Arachidonate + Oxygen + NADPH + H+ <=> 8,9-EET + NADP+ + H2O (R07051, EC 1.14.14.1). Catalysed by cytochrome P450 family 2 subfamily J: 117111890, 117111891.
8,9-EET <=> 8,9-DHET. 8,9-EET + H2O <=> 8,9-DHET (R07110, EC 3.3.2.10). Catalysed by soluble epoxide hydrolase / lipid-phosphate phosphatase: 117113019.
Arachidonate <=> 5,6-EET. Arachidonate + Oxygen + NADPH + H+ <=> 5,6-EET + NADP+ + H2O (R07052, EC 1.14.14.1). Catalysed by cytochrome P450 family 2 subfamily J: 117111890, 117111891.
5,6-EET <=> 5,6-DHET. 5,6-EET + H2O <=> 5,6-DHET (R07111, EC 3.3.2.10). Catalysed by soluble epoxide hydrolase / lipid-phosphate phosphatase: 117113019.
Prostaglandin D2 <=> Prostaglandin H2. Prostaglandin H2 <=> Prostaglandin D2 (R02266, EC 5.3.99.2). Catalysed by prostaglandin-H2 D-isomerase / glutathione transferase: 117102839, 117110032.
Nicotinamide-beta-riboside <=> Nicotinamide. Nicotinamide-beta-riboside + Orthophosphate <=> Nicotinamide + alpha-D-Ribose 1-phosphate (R02294, EC 2.4.2.1). Catalysed by purine-nucleoside phosphorylase: 117124077.
Nicotinamide-beta-riboside <=> Nicotinamide D-ribonucleotide. Nicotinamide D-ribonucleotide + H2O <=> Nicotinamide-beta-riboside + Orthophosphate (R02323, EC 3.1.3.5). Catalysed by 5'-nucleotidase: 117105864; 5'-nucleotidase: 117102885, 117108917, 117113412.
Nicotinamide D-ribonucleotide <=> NAD+. NAD+ + H2O <=> AMP + Nicotinamide D-ribonucleotide (R00103, EC 3.6.1.22). Catalysed by NAD+ diphosphatase: 117104631, 117114056.
Nicotinamide D-ribonucleotide <=> NAD+. ATP + Nicotinamide D-ribonucleotide <=> Diphosphate + NAD+ (R00137, EC 2.7.7.1, 2.7.7.18). Catalysed by nicotinamide mononucleotide adenylyltransferase: 117102980.
Nicotinamide D-ribonucleotide <=> Nicotinamide. Nicotinamide D-ribonucleotide + Diphosphate <=> Nicotinamide + 5-Phospho-alpha-D-ribose 1-diphosphate (R01271, EC 2.4.2.12). Catalysed by nicotinamide phosphoribosyltransferase: 117103319, 117107008.
Cysteamine <=> Hypotaurine. Cysteamine + Oxygen <=> Hypotaurine (R02467, EC 1.13.11.19). Catalysed by cysteamine dioxygenase: 117111005.
Deoxycytidine <=> Deoxyuridine. Deoxycytidine + H2O <=> Deoxyuridine + Ammonia (R02485, EC 3.5.4.5). Catalysed by cytidine deaminase: 117109402.
Deoxyuridine <=> dUMP. ATP + Deoxyuridine <=> ADP + dUMP (R02099, EC 2.7.1.21). Catalysed by thymidine kinase: 117116636, 117116639.
Deoxyuridine <=> dUMP. dUMP + H2O <=> Deoxyuridine + Orthophosphate (R02102, EC 3.1.3.5, 3.1.3.89). Catalysed by 5'-nucleotidase: 117105864; 5'-deoxynucleotidase: 117104121; 5'-nucleotidase: 117102885, 117108917, 117113412.
Deoxyuridine <=> Uracil. Deoxyuridine + Orthophosphate <=> Uracil + 2-Deoxy-D-ribose 1-phosphate (R02484, EC 2.4.2.3, 2.4.2.1). Catalysed by uridine phosphorylase: 117116894; purine-nucleoside phosphorylase: 117124077.
Cinnamoyl-CoA <=> trans-Cinnamate. ATP + trans-Cinnamate + CoA <=> AMP + Diphosphate + Cinnamoyl-CoA (R02255, EC 6.2.1.12). Catalysed by 4-coumarate--CoA ligase: 117112444.
(R)-Lactaldehyde <=> Methylglyoxal. (R)-Lactaldehyde + NAD+ <=> Methylglyoxal + NADH + H+ (R02527, EC 1.1.1.79). Catalysed by glyoxylate/hydroxypyruvate reductase: 117110609, 117125220.
(R)-S-Lactoylglutathione <=> Methylglyoxal. (R)-S-Lactoylglutathione <=> Glutathione + Methylglyoxal (R02530, EC 4.4.1.5). Catalysed by lactoylglutathione lyase: 117105436.
Prostaglandin F2alpha <=> Prostaglandin E2. Prostaglandin F2alpha + NADP+ <=> Prostaglandin E2 + NADPH + H+ (R02581, EC 1.1.1.184). Catalysed by carbonyl reductase 3: 117109815.
Prostaglandin E2 <=> Prostaglandin H2. Prostaglandin H2 <=> Prostaglandin E2 (R02265, EC 5.3.99.3). Catalysed by microsomal prostaglandin-E synthase 2: 117102830.
N-Trimethyl-2-aminoethylphosphonate <=> CMP-N-trimethyl-2-aminoethylphosphonate. CTP + N-Trimethyl-2-aminoethylphosphonate <=> Diphosphate + CMP-N-trimethyl-2-aminoethylphosphonate (R02590, EC 2.7.7.15). Catalysed by choline-phosphate cytidylyltransferase: 117119098.
CMP-N-trimethyl-2-aminoethylphosphonate <=> Diacylglyceryl-N-trimethyl-2-aminoethylphosphonate. CMP-N-trimethyl-2-aminoethylphosphonate + 1,2-Diacyl-sn-glycerol <=> CMP + Diacylglyceryl-N-trimethyl-2-aminoethylphosphonate (R04922, EC 2.7.8.2). Catalysed by choline/ethanolamine phosphotransferase: 117107635.
beta-D-Fructose 6-phosphate <=> alpha-D-Glucose 6-phosphate. alpha-D-Glucose 6-phosphate <=> beta-D-Fructose 6-phosphate (R02740, EC 5.3.1.9). Catalysed by glucose-6-phosphate isomerase: 117118189.
2-Deoxy-D-ribose 1-phosphate <=> 2-Deoxy-D-ribose 5-phosphate (R02749, EC 5.4.2.7). Catalysed by phosphoglucomutase / phosphopentomutase: 117118043.
2-Deoxy-D-ribose 5-phosphate <=> D-Glyceraldehyde 3-phosphate. 2-Deoxy-D-ribose 5-phosphate <=> D-Glyceraldehyde 3-phosphate + Acetaldehyde (R01066, EC 4.1.2.4). Catalysed by deoxyribose-phosphate aldolase: 117105932.
2-Deoxy-D-ribose 5-phosphate <=> Deoxyribose. 2-Deoxy-D-ribose 5-phosphate + ADP <=> Deoxyribose + ATP (R02750, EC 2.7.1.15). Catalysed by ribokinase: 117111686.
3-Oxoacyl-[acyl-carrier protein] <=> (3R)-3-Hydroxyacyl-[acyl-carrier protein]. (3R)-3-Hydroxyacyl-[acyl-carrier protein] + NADP+ <=> 3-Oxoacyl-[acyl-carrier protein] + NADPH + H+ (R02767, EC 1.1.1.-). Catalysed by carbonyl reductase 4 / 3-oxoacyl-[acyl-carrier protein] reductase beta subunit: 117116546.
(3R)-3-Hydroxyacyl-[acyl-carrier protein] <=> trans-2,3-Dehydroacyl-[acyl-carrier protein]. (3R)-3-Hydroxyacyl-[acyl-carrier protein] <=> trans-2,3-Dehydroacyl-[acyl-carrier protein] + H2O (R10208, EC 4.2.1.-). Catalysed by 3-hydroxyacyl-thioester dehydratase, animal type: 117111955.
P1,P4-Bis(5'-xanthosyl) tetraphosphate <=> XTP. P1,P4-Bis(5'-xanthosyl) tetraphosphate + H2O <=> XTP + Xanthosine 5'-phosphate (R02805, EC 3.6.1.17). Catalysed by bis(5'-nucleosidyl)-tetraphosphatase: 117118070.
XTP <=> Xanthosine 5'-phosphate. XTP + H2O <=> Xanthosine 5'-phosphate + Diphosphate (R02720, EC 3.6.1.66). Catalysed by XTP/dITP diphosphohydrolase: 117118649.
5-Hydroxyindoleacetaldehyde <=> Serotonin. Serotonin + H2O + Oxygen <=> 5-Hydroxyindoleacetaldehyde + Ammonia + Hydrogen peroxide (R02908, EC 1.4.3.4). Catalysed by monoamine oxidase: 117100214, 117103247, 117114116, 117116816, 117116835, 117119755, 117119766.
Pantetheine <=> Pantetheine 4'-phosphate. ATP + Pantetheine <=> ADP + Pantetheine 4'-phosphate (R02971, EC 2.7.1.33). Catalysed by type II pantothenate kinase: 117102585.
Leukotriene B4 <=> Leukotriene A4. Leukotriene A4 + H2O <=> Leukotriene B4 (R03057, EC 3.3.2.6). Catalysed by leukotriene-A4 hydrolase: 117107881.
5(S)-HPETE <=> 5(S)-HETE. 2 Glutathione + 5(S)-HPETE <=> Glutathione disulfide + 5(S)-HETE + H2O (R07034, EC 1.11.1.12). Catalysed by phospholipid-hydroperoxide glutathione peroxidase: 117112402.
3-Mercaptolactate <=> Mercaptopyruvate. 3-Mercaptolactate + NAD+ <=> Mercaptopyruvate + NADH + H+ (R03104, EC 1.1.1.27). Catalysed by L-lactate dehydrogenase: 117105421.
N-Formyl-L-aspartate <=> L-Aspartate. N-Formyl-L-aspartate + H2O <=> Formate + L-Aspartate (R00526, EC 3.5.1.15). Catalysed by aspartoacylase: 117121890, 117121891.
4-Trimethylammoniobutanal <=> 4-Trimethylammoniobutanoate. 4-Trimethylammoniobutanal + NAD+ + H2O <=> 4-Trimethylammoniobutanoate + NADH + H+ (R03283, EC 1.2.1.3, 1.2.1.47). Catalysed by aldehyde dehydrogenase (NAD+): 117104482, 117104499, 117104995, 117105234, 117114865; aldehyde dehydrogenase family 9 member A1: 117106271; aldehyde dehydrogenase family 7 member A1: 117115302.
Pseudouridine <=> Pseudouridine 5'-phosphate. ATP + Pseudouridine <=> ADP + Pseudouridine 5'-phosphate (R03315, EC 2.7.1.83). Catalysed by pseudouridylate synthase / pseudouridine kinase: 117119827.
Protein lysine <=> Procollagen 5-hydroxy-L-lysine. Protein lysine + 2-Oxoglutarate + Oxygen <=> Procollagen 5-hydroxy-L-lysine + Succinate + CO2 (R03376, EC 1.14.11.4). Catalysed by procollagen-lysine,2-oxoglutarate 5-dioxygenase 1: 117115492.
Procollagen 5-hydroxy-L-lysine <=> 5-(D-Galactosyloxy)-L-lysine-procollagen. UDP-alpha-D-galactose + Procollagen 5-hydroxy-L-lysine <=> UDP + 5-(D-Galactosyloxy)-L-lysine-procollagen (R03380, EC 2.4.1.50). Catalysed by collagen beta-1,O-galactosyltransferase: 117124948.
1-(1-Alkenyl)-sn-glycero-3-phosphoethanolamine <=> sn-Glycero-3-phosphoethanolamine. 1-(1-Alkenyl)-sn-glycero-3-phosphoethanolamine + H2O <=> Aldehyde + sn-Glycero-3-phosphoethanolamine (R03415, EC 3.3.2.2). Catalysed by alkenylglycerophosphocholine hydrolase: 117118004.
N6,N6,N6-Trimethyl-L-lysine <=> (3S)-3-Hydroxy-N6,N6,N6-trimethyl-L-lysine. N6,N6,N6-Trimethyl-L-lysine + 2-Oxoglutarate + Oxygen <=> (3S)-3-Hydroxy-N6,N6,N6-trimethyl-L-lysine + Succinate + CO2 (R03451, EC 1.14.11.8). Catalysed by trimethyllysine dioxygenase: 117121494.
Phylloquinone <=> Vitamin K1 epoxide. Phylloquinone + Oxidized dithiothreitol + H2O <=> Vitamin K1 epoxide + Dithiothreitol (R03511, EC 1.17.4.4). Catalysed by vitamin-K-epoxide reductase (warfarin-sensitive): 117116267.
Vitamin K1 epoxide <=> Phylloquinol. Gla protein + Vitamin K1 epoxide + H2O <=> Gla protein precursor + Phylloquinol + CO2 + Oxygen (R05144, EC 4.1.1.90). Catalysed by vitamin K-dependent gamma-carboxylase: 117109834.
2-Hydroxyglutarate <=> 2-Oxoglutarate. 2-Hydroxyglutarate + FAD <=> 2-Oxoglutarate + FADH2 (R03534, EC 1.1.99.2). Catalysed by 2-hydroxyglutarate dehydrogenase: 117100812.
Carbamate <=> Carbamoyl phosphate. ATP + Carbamate <=> ADP + Carbamoyl phosphate (R01395, EC 6.3.5.5). Catalysed by carbamoyl-phosphate synthase / aspartate carbamoyltransferase / dihydroorotase: 117111265.
L-Selenocysteine <=> L-Alanine + Hydrogen selenide. L-Selenocysteine + Reduced acceptor <=> Hydrogen selenide + L-Alanine + Acceptor (R03599, EC 4.4.1.16). Catalysed by selenocysteine lyase: 117115481.
Hydrogen selenide <=> Selenophosphoric acid. ATP + Hydrogen selenide + H2O <=> AMP + Selenophosphoric acid + Orthophosphate (R03595, EC 2.7.9.3). Catalysed by selenide, water dikinase: 117115671, 117124152.
Selenophosphoric acid <=> L-Selenocysteinyl-tRNA(Sec). O-Phosphoseryl-tRNA(Sec) + Selenophosphoric acid + H2O <=> L-Selenocysteinyl-tRNA(Sec) + 2 Orthophosphate (R08224, EC 2.9.1.2). Catalysed by O-phospho-L-seryl-tRNASec:L-selenocysteinyl-tRNA synthase: 117103815.

Name of this pathway: Metabolic pathways - Anneissia japonica (feather star)
KEGG pathway ajc01100
